Fatty acid biosynthesis in Nitrobacter hamburgensis (strain X14 / DSM 10229)
Subsystem of Path2Models BMID000000141652, a genome-scale metabolic model of Nitrobacter hamburgensis (strain X14 / DSM 10229). It holds 44 reactions and 22 genes.
The model assigns no subsystems; reactions are grouped by the KEGG pathway of their KEGG reaction, so a group may be only a fragment of its pathway. Arrows are two-way because the pipeline did not curate directions.

1. R07765, EC 1.3.1.93
   H(+) + NADH(2-) + (2E)-Octadecenoyl-[acp] <=> Octadecanoyl-[acyl-carrier protein] + NAD(+)  (intracellular)
   Genes: Nham_0040 or Nham_0866

2. Hexadecanoyl-[acyl-carrier protein]:malonyl-CoA C-acyltransferase(decarboxylating, oxoacyl- and enoyl-reducing), EC 1.3.1.9, 2.3.1.86
   H(+) + NADH(2-) + trans-Hexadec-2-enoyl-[acp] <=> NAD(+) + palmitoyl-[acyl-carrier protein]  (intracellular)
   Genes: Nham_0040 or Nham_0866

3. R07762, EC 2.3.1.179, 2.3.1.199, 2.3.1.41
   CO(2) + 3-Oxostearoyl-[acp] + holo-[acyl-carrier protein] <=> carboxyacetyl-[acyl-carrier protein] + palmitoyl-[acyl-carrier protein]  (intracellular)
   Genes: Nham_1503 or Nham_1504 or Nham_2351 or Nham_0041

4. Hexadecanoyl-[acyl-carrier protein:malonyl-CoA C-acyltransferase(decarboxylating, oxoacyl- and enoyl-reducing and thioester-hydrolysing), EC 1.3.1.10, 2.3.1.85
   H(+) + trans-Hexadec-2-enoyl-[acp] + NADPH <=> NADP(+) + palmitoyl-[acyl-carrier protein]  (intracellular)
   Genes: Nham_0040 or Nham_0866

5. R07763, EC 1.1.1.100
   H(+) + 3-Oxostearoyl-[acp] + NADPH <=> 3-Hydroxyoctadecanoyl-[acp] + NADP(+)  (intracellular)
   Genes: Nham_2100 or Nham_2353

6. R07764, EC 4.2.1.134
   H2O + (2E)-Octadecenoyl-[acp] <=> 3-Hydroxyoctadecanoyl-[acp]  (intracellular)
   Genes: Nham_1505 or Nham_1704

7. (3R)-3-Hydroxypalmitoyl-[acyl-carrier-protein]:NADP+ oxidoreductase, EC 1.1.1.100, 2.3.1.85, 2.3.1.86
   H(+) + 3-oxopalmitoyl-[acyl-carrier protein] + NADPH <=> (3R)-3-Hydroxypalmitoyl-[acyl-carrier protein] + NADP(+)  (intracellular)
   Genes: Nham_2100 or Nham_2353

8. (3R)-3-Hydroxypalmitoyl-[acyl-carrier-protein] hydro-lyase, EC 2.3.1.85, 2.3.1.86, 4.2.1.59, 4.2.1.61
   H2O + trans-Hexadec-2-enoyl-[acp] <=> (3R)-3-Hydroxypalmitoyl-[acyl-carrier protein]  (intracellular)
   Genes: Nham_0042 or Nham_1505 or Nham_1704 or Nham_2101

9. (3R)-3-Hydroxytetradecanoyl-[acyl-carrier-protein]:NADP+ oxidoreductase, EC 1.1.1.100, 2.3.1.85, 2.3.1.86
   H(+) + 3-Oxotetradecanoyl-[acp] + NADPH <=> (3R)-3-Hydroxytetradecanoyl-[acyl-carrier protein] + NADP(+)  (intracellular)
   Genes: Nham_2100 or Nham_2353

10. (3R)-3-Hydroxypalmitoyl-[acyl-carrier-protein] hydro-lyase, EC 2.3.1.85, 2.3.1.86, 4.2.1.59, 4.2.1.61
   H2O + trans-Tetradec-2-enoyl-[acp] <=> (3R)-3-Hydroxytetradecanoyl-[acyl-carrier protein]  (intracellular)
   Genes: Nham_0042 or Nham_1505 or Nham_1704 or Nham_2101

11. (3R)-3-Hydroxydodecanoyl-[acyl-carrier-protein]:NADP+ oxidoreductase, EC 1.1.1.100, 2.3.1.85, 2.3.1.86
   H(+) + 3-Oxododecanoyl-[acp] + NADPH <=> (R)-3-Hydroxydodecanoyl-[acp] + NADP(+)  (intracellular)
   Genes: Nham_2100 or Nham_2353

12. (3R)-3-Hydroxybutanoyl-[acyl-carrier-protein] hydro-lyase, EC 2.3.1.85, 2.3.1.86, 4.2.1.58, 4.2.1.59, 4.2.1.60, 4.2.1.61
   H2O + trans-Dodec-2-enoyl-[acp] <=> (R)-3-Hydroxydodecanoyl-[acp]  (intracellular)
   Genes: Nham_0042 or Nham_1505 or Nham_1704 or Nham_2101

13. (3R)-3-Hydroxydecanoyl-[acyl-carrier-protein]:NADP+ oxidoreductase, EC 1.1.1.100, 2.3.1.85, 2.3.1.86
   H(+) + 3-Oxodecanoyl-[acp] + NADPH <=> (3R)-3-Hydroxydecanoyl-[acyl-carrier protein] + NADP(+)  (intracellular)
   Genes: Nham_2100 or Nham_2353

14. (3R)-3-Hydroxybutanoyl-[acyl-carrier-protein] hydro-lyase, EC 2.3.1.85, 2.3.1.86, 4.2.1.58, 4.2.1.59, 4.2.1.60, 4.2.1.61
   H2O + trans-Dec-2-enoyl-[acp] <=> (3R)-3-Hydroxydecanoyl-[acyl-carrier protein]  (intracellular)
   Genes: Nham_0042 or Nham_1505 or Nham_1704 or Nham_2101

15. (3R)-3-Hydroxyoctanoyl-[acyl-carrier-protein]:NADP+ oxidoreductase, EC 1.1.1.100, 2.3.1.85, 2.3.1.86
   H(+) + 3-Oxooctanoyl-[acp] + NADPH <=> (3R)-3-Hydroxyoctanoyl-[acyl-carrier protein] + NADP(+)  (intracellular)
   Genes: Nham_2100 or Nham_2353

16. (3R)-3-Hydroxybutanoyl-[acyl-carrier-protein] hydro-lyase, EC 2.3.1.85, 2.3.1.86, 4.2.1.58, 4.2.1.59, 4.2.1.61
   H2O + trans-Oct-2-enoyl-[acp] <=> (3R)-3-Hydroxyoctanoyl-[acyl-carrier protein]  (intracellular)
   Genes: Nham_0042 or Nham_1505 or Nham_1704 or Nham_2101

17. (3R)-3-Hydroxyhexanoyl-[acyl-carrier-protein]:NADP+ oxidoreductase, EC 1.1.1.100, 2.3.1.85, 2.3.1.86
   H(+) + 3-Oxohexanoyl-[acp] + NADPH <=> (R)-3-Hydroxyhexanoyl-[acp] + NADP(+)  (intracellular)
   Genes: Nham_2100 or Nham_2353

18. (3R)-3-Hydroxybutanoyl-[acyl-carrier-protein] hydro-lyase, EC 2.3.1.85, 2.3.1.86, 4.2.1.58, 4.2.1.59
   H2O + trans-Hex-2-enoyl-[acp] <=> (R)-3-Hydroxyhexanoyl-[acp]  (intracellular)
   Genes: Nham_0042 or Nham_1505 or Nham_1704 or Nham_2101

19. (3R)-3-Hydroxybutanoyl-[acyl-carrier protein]:NADP+ oxidoreductase, EC 1.1.1.100, 2.3.1.85, 2.3.1.86
   H(+) + acetoacetyl-[acyl-carrier protein] + NADPH <=> NADP(+) + (3R)-3-Hydroxybutanoyl-[acyl-carrier protein]  (intracellular)
   Genes: Nham_2100 or Nham_2353

20. (3R)-3-Hydroxybutanoyl-[acyl-carrier-protein] hydro-lyase, EC 4.2.1.58, 4.2.1.59
   H2O + But-2-enoyl-[acyl-carrier protein] <=> (3R)-3-Hydroxybutanoyl-[acyl-carrier protein]  (intracellular)
   Genes: Nham_0042 or Nham_1505 or Nham_1704 or Nham_2101

21. Tetradecanoyl-[acyl-carrier protein]:malonyl-CoA C-acyltransferase(decarboxylating, oxoacyl- and enoyl-reducing and thioester-hydrolysing), EC 1.3.1.10, 2.3.1.85
   H(+) + trans-Tetradec-2-enoyl-[acp] + NADPH <=> NADP(+) + myristoyl-[acyl-carrier protein]  (intracellular)
   Genes: Nham_0040 or Nham_0866

22. Tetradecanoyl-[acyl-carrier protein]:malonyl-[acyl-carrier-protein] C-acyltransferase (decarboxylating), EC 2.3.1.179, 2.3.1.180, 2.3.1.41, 2.3.1.85, 2.3.1.86
   CO(2) + 3-oxopalmitoyl-[acyl-carrier protein] + holo-[acyl-carrier protein] <=> carboxyacetyl-[acyl-carrier protein] + myristoyl-[acyl-carrier protein]  (intracellular)
   Genes: Nham_1503 or Nham_1504 or Nham_2351 or Nham_0041

23. Acyl-[acyl-carrier-protein]:malonyl-[acyl-carrier-protein] C-acyltransferase (decarboxylating), EC 2.3.1.179, 2.3.1.180, 2.3.1.41, 2.3.1.85, 2.3.1.86
   acetyl-[acyl-carrier protein] + carboxyacetyl-[acyl-carrier protein] <=> acetoacetyl-[acyl-carrier protein] + CO(2) + holo-[acyl-carrier protein]  (intracellular)
   Genes: Nham_1586 or Nham_0041 or Nham_1503 or Nham_1504 or Nham_2351

24. acetyl-CoA:[acyl-carrier-protein] S-acetyltransferase, EC 2.3.1.179, 2.3.1.180, 2.3.1.38, 2.3.1.41, 2.3.1.85, 2.3.1.86
   CoA + acetyl-[acyl-carrier protein] <=> acetyl-CoA(4-) + holo-[acyl-carrier protein]  (intracellular)
   Genes: Nham_1586 or MetaCyc_GHP7_777_MONOMER or MetaCyc_GHP7_2034_MONOMER or MetaCyc_GHP7_3795_MONOMER

25. dodecanoyl-[acyl-carrier-protein]:malonyl-[acyl-carrier-protein] C-acyltransferase (decarboxylating), EC 2.3.1.179, 2.3.1.180, 2.3.1.41, 2.3.1.85, 2.3.1.86
   CO(2) + 3-Oxotetradecanoyl-[acp] + holo-[acyl-carrier protein] <=> carboxyacetyl-[acyl-carrier protein] + a dodecanoyl-[acp]  (intracellular)
   Genes: Nham_1503 or Nham_1504 or Nham_2351 or Nham_0041

26. Dodecanoyl-[acyl-carrier protein]:malonyl-CoA C-acyltransferase(decarboxylating, oxoacyl- and enoyl-reducing), EC 1.3.1.9, 2.3.1.86
   H(+) + NADH(2-) + trans-Dodec-2-enoyl-[acp] <=> a dodecanoyl-[acp] + NAD(+)  (intracellular)
   Genes: Nham_0040 or Nham_0866

27. Dodecanoyl-[acyl-carrier protein]: malonyl-CoA C-acyltransferase(decarboxylating, oxoacyl- and enoyl-reducing and thioester-hydrolysing), EC 1.3.1.10, 2.3.1.85
   H(+) + trans-Dodec-2-enoyl-[acp] + NADPH <=> NADP(+) + a dodecanoyl-[acp]  (intracellular)
   Genes: Nham_0040 or Nham_0866

28. Dodecanoyl-[acyl-carrier-protein] hydrolase, EC 3.1.2.14, 3.1.2.21
   H2O + a dodecanoyl-[acp] <=> H(+) + laurate + holo-[acyl-carrier protein]  (intracellular)

29. Decanoyl-[acyl-carrier protein]:malonyl-[acyl-carrier-protein] C-acyltransferase (decarboxylating), EC 2.3.1.179, 2.3.1.180, 2.3.1.41, 2.3.1.85, 2.3.1.86
   CO(2) + 3-Oxododecanoyl-[acp] + holo-[acyl-carrier protein] <=> decanoyl-[acyl-carrier protein] + carboxyacetyl-[acyl-carrier protein]  (intracellular)
   Genes: Nham_1503 or Nham_1504 or Nham_2351 or Nham_0041

30. Decanoyl-[acyl-carrier protein]:malonyl-CoA C-acyltransferase(decarboxylating, oxoacyl- and enoyl-reducing), EC 1.3.1.9, 2.3.1.86
   H(+) + NADH(2-) + trans-Dec-2-enoyl-[acp] <=> decanoyl-[acyl-carrier protein] + NAD(+)  (intracellular)
   Genes: Nham_0040 or Nham_0866

31. Decanoyl-[acyl-carrier protein]:malonyl-CoA C-acyltransferase(decarboxylating, oxoacyl- and enoyl-reducing and thioester-hydrolysing), EC 1.3.1.10, 2.3.1.85
   H(+) + trans-Dec-2-enoyl-[acp] + NADPH <=> decanoyl-[acyl-carrier protein] + NADP(+)  (intracellular)
   Genes: Nham_0040 or Nham_0866

32. Octanoyl-[acyl-carrier protein]:malonyl-CoA C-acyltransferase(decarboxylating, oxoacyl- and enoyl-reducing and thioester-hydrolysing), EC 1.3.1.10, 2.3.1.85
   H(+) + trans-Oct-2-enoyl-[acp] + NADPH <=> NADP(+) + octanoyl-[acyl-carrier protein]  (intracellular)
   Genes: Nham_0040 or Nham_0866

33. Hexanoyl-[acyl-carrier protein]:oxoacyl- and enoyl-reducing and thioester-hydrolysing), EC 1.3.1.10, 2.3.1.85
   H(+) + trans-Hex-2-enoyl-[acp] + NADPH <=> Hexanoyl-[acp] + NADP(+)  (intracellular)
   Genes: Nham_0040 or Nham_0866

34. hexanoyl-[acyl-carrier protein]:malonyl-[acyl-carrier-protein] C-acyltransferase (decarboxylating), EC 2.3.1.179, 2.3.1.180, 2.3.1.41, 2.3.1.85, 2.3.1.86
   CO(2) + 3-Oxooctanoyl-[acp] + holo-[acyl-carrier protein] <=> carboxyacetyl-[acyl-carrier protein] + Hexanoyl-[acp]  (intracellular)
   Genes: Nham_1503 or Nham_1504 or Nham_2351 or Nham_0041

35. Hexanoyl-[acyl-carrier protein]:malonyl-CoA C-acyltransferase(decarboxylating, oxoacyl- and enoyl-reducing), EC 1.3.1.9, 2.3.1.86
   H(+) + NADH(2-) + trans-Hex-2-enoyl-[acp] <=> Hexanoyl-[acp] + NAD(+)  (intracellular)
   Genes: Nham_0040 or Nham_0866

36. Tetradecanoyl-[acyl-carrier protein]:malonyl-CoA C-acyltransferase(decarboxylating, oxoacyl- and enoyl-reducing), EC 1.3.1.9, 2.3.1.86
   H(+) + NADH(2-) + trans-Tetradec-2-enoyl-[acp] <=> myristoyl-[acyl-carrier protein] + NAD(+)  (intracellular)
   Genes: Nham_0040 or Nham_0866

37. Octanoyl-[acyl-carrier protein]:malonyl-CoA C-acyltransferase(decarboxylating, oxoacyl- and enoyl-reducing), EC 1.3.1.9, 2.3.1.86
   H(+) + NADH(2-) + trans-Oct-2-enoyl-[acp] <=> NAD(+) + octanoyl-[acyl-carrier protein]  (intracellular)
   Genes: Nham_0040 or Nham_0866

38. Butyryl-[acyl-carrier protein]:malonyl-CoA C-acyltransferase(decarboxylating, oxoacyl- and enoyl-reducing), EC 1.3.1.9, 2.3.1.86
   H(+) + NADH(2-) + But-2-enoyl-[acyl-carrier protein] <=> Butyryl-[acp] + NAD(+)  (intracellular)
   Genes: Nham_0040 or Nham_0866

39. butyryl-[acyl-carrier protein]:malonyl-[acyl-carrier-protein] C-acyltransferase (decarboxylating), EC 2.3.1.179, 2.3.1.180, 2.3.1.41, 2.3.1.85, 2.3.1.86
   CO(2) + 3-Oxohexanoyl-[acp] + holo-[acyl-carrier protein] <=> carboxyacetyl-[acyl-carrier protein] + Butyryl-[acp]  (intracellular)
   Genes: Nham_1503 or Nham_1504 or Nham_2351 or Nham_0041

40. Butyryl-[acyl-carrier protein]:malonyl-CoA C-acyltransferase(decarboxylating, oxoacyl- and enoyl-reducing and thioester-hydrolysing), EC 1.3.1.10
   H(+) + But-2-enoyl-[acyl-carrier protein] + NADPH <=> Butyryl-[acp] + NADP(+)  (intracellular)
   Genes: Nham_0040 or Nham_0866

41. Octanoyl-[acyl-carrier protein]:malonyl-[acyl-carrier-protein] C-acyltransferase (decarboxylating), EC 2.3.1.179, 2.3.1.180, 2.3.1.41, 2.3.1.85, 2.3.1.86
   CO(2) + 3-Oxodecanoyl-[acp] + holo-[acyl-carrier protein] <=> carboxyacetyl-[acyl-carrier protein] + octanoyl-[acyl-carrier protein]  (intracellular)
   Genes: Nham_1503 or Nham_1504 or Nham_2351 or Nham_0041

42. Malonyl-CoA:[acyl-carrier-protein] S-malonyltransferase, EC 2.3.1.0, 2.3.1.39, 2.3.1.85, 2.3.1.86
   CoA + carboxyacetyl-[acyl-carrier protein] <=> malonyl-CoA(5-) + holo-[acyl-carrier protein]  (intracellular)
   Genes: Nham_2354

43. Acetyl-CoA:carbon-dioxide ligase (ADP-forming), EC 6.4.1.2
   H(+) + malonyl-CoA(5-) + ADP + phosphate <=> acetyl-CoA(4-) + ATP + bicarbonate  (intracellular)
   Genes: Nham_0061 or Nham_0487 or Nham_2188 or Nham_2189

44. Palmitate:CoA ligase (AMP-forming), EC 6.2.1.12, 6.2.1.3
   diphosphate(3-) + AMP + palmitoyl-CoA <=> palmitate + CoA + ATP  (intracellular)
   Genes: Nham_3734